1260222.3 (emmamglass/PATHGENN): Chlorocyclohexane and chlorobenzene degradation
Organism: Chlamydia trachomatis IU824
4 reactions and 1 gene.
The model file names no subsystems; reactions are grouped by the subsystem or pathway that their identifiers have in BiGG, VMH, KEGG or MetaCyc, so a group may be only a fragment of its pathway.
The model names genes by KEGG entries, such as dia:Dtpsy_1592. These are probably homologs, not this organism's own genes.

1. 1,3,4,6-Tetrachloro-1,4-cyclohexadiene chlorohydrolase, EC 3.8.1.5
   1,3,4,6-Tetrachloro-1,4-cyclohexadiene + H2O <=> H+ + Cl- + 2,4,5-Trichloro-2,5-cyclohexadiene-1-ol  (cytosol)
   Genes: dia:Dtpsy_1592

2. LINB2-RXN, EC 3.8.1.5
   2,4,5-Trichloro-2,5-cyclohexadiene-1-ol + H2O <=> Cl- + 2,5-Dichloro-2,5-cyclohexadiene-1,4-diol + H+  (cytosol)
   Genes: dia:Dtpsy_1592

3. beta-hexachlorocyclohexane halidohydrolase, EC 3.8.1.5
   beta-BHC + H2O <=> beta-2,3,4,5,6-Pentachlorocyclohexanol + H+ + Cl-  (cytosol)
   Genes: dia:Dtpsy_1592

4. beta-2,3,4,5,6-Pentachlorocyclohexanol halidohydrolase, EC 3.8.1.5
   H2O + beta-2,3,4,5,6-Pentachlorocyclohexanol <=> beta-2,3,5,6-Tetrachloro-1,4-cyclohexanediol + H+ + Cl-  (cytosol)
   Genes: dia:Dtpsy_1592